Pantothenate and CoA biosynthesis in [Clostridium] sp. CAG:780 (metagenomic species pangenome msp_1054)
Subsystem of Gut microbiome atlas model msp_1054, a genome-scale metabolic model of [Clostridium] sp. CAG:780 (metagenomic species pangenome msp_1054). It holds 6 reactions.
The model file names no subsystems; reactions are grouped by the subsystem or pathway that their identifiers have in BiGG, VMH, KEGG or MetaCyc, so a group may be only a fragment of its pathway.

1. N-[(R)-4'-Phosphopantothenoyl]-L-cysteine carboxy-lyase (rxn02341), EC 4.1.1.36
   H+ + (R)-4'-Phosphopantothenoyl-L-cysteine -> CO2 + Phosphopantetheine  (cytosol)

2. ATP:pantetheine-4'-phosphate adenylyltransferase (rxn02175), EC 2.7.7.3
   ATP + Phosphopantetheine <-> PPi + Dephospho-CoA  (cytosol)

3. ATP:dephospho-CoA 3'-phosphotransferase (rxn00100), EC 2.7.1.24
   ATP + Dephospho-CoA -> ADP + CoA  (cytosol)

4. Dephospho-CoA nucleotidohydrolase (rxn02176), EC 3.6.1.9
   H2O + Dephospho-CoA -> AMP + Phosphopantetheine  (cytosol)

5. CoA:apo-[acyl-carrier-protein] pantetheinephosphotransferase (rxn06023), EC 2.7.8.7
   CoA + apo-ACP -> Adenosine 3-5-bisphosphate + ACP  (cytosol)

6. ATP:pantothenate 4'-phosphotransferase (rxn12510), EC 2.7.1.33
   ATP + PAN -> ADP + 4-phosphopantothenate  (cytosol)